Nicotinate and nicotinamide metabolism in an organism or community that the file does not name
Subsystem of SRR9206458.asm1 (Gibbons-Lab/2021_microbiome_course_data), a genome-scale metabolic model of an organism or community that the file does not name. It holds 3 reactions and 1 gene.
The model file names no subsystems; reactions are grouped by the subsystem or pathway that their identifiers have in BiGG, VMH, KEGG or MetaCyc, so a group may be only a fragment of its pathway.

1. L-aspartate oxidase (ASPO2), EC 1.4.1.21
   L-Aspartate + Nicotinamide adenine dinucleotide -> 2 H+ + Iminoaspartate + Nicotinamide adenine dinucleotide - reduced  (cytosol)
   Genes: k141_51_375

2. L-aspartate oxidase (ASPO2y), EC 1.4.1.21
   L-Aspartate + Nicotinamide adenine dinucleotide phosphate -> 2 H+ + Iminoaspartate + Nicotinamide adenine dinucleotide phosphate - reduced  (cytosol)
   Genes: k141_51_375

3. NAPRTase (rev) (NAPRT), EC 2.4.2.11
   H+ + Nicotinate + 5-Phospho-alpha-D-ribose 1-diphosphate <-> Nicotinate D-ribonucleotide + Diphosphate  (cytosol)